blankName (saracardoso/Metabolic_Models): Lysine metabolism
Organism: Homo sapiens
37 reactions and 46 genes.

- 2-oxoadipate + CoA + NAD+ -> CO2 + glutaryl-CoA + NADH in the mitochondria. MAR04239 (EC 1.2.4.2), encoded by DLD and OGDH and DLST. PMID 10676873. Rhea 30796, 30795; KEGG R01933; MetaNetX MNXR94818. Closed in the default model.
- FAD + glutaryl-CoA -> FADH2 + Trans-Delta-2-Glutaryl Coenzyme A in the mitochondria. Acyl Coenzyme A Dehydrogenase for Glutaryl Coenzyme A, Forming Trans-Delta-2-Glutaryl Coenzyme A, no gene assigned. PMID 16573641, 18348873, 16111821.
- H2O + Trans-Delta-2-Glutaryl Coenzyme A -> 3-Hydroxy-Glutaryl Coenzyme A in the mitochondria. Acyl Coenzyme A Dehydrogenase for Glutaryl Coenzyme A, Forming 3-Hydroxy-Glutaryl Coenzyme A, no gene assigned. PMID 16573641, 18348873, 16111821.
- H2O + 3-Hydroxy-Glutaryl Coenzyme A -> CoA + H+ + 3-Hydroxy-Glutarate in the mitochondria. Formation of 3-Hydroxy-Glutarate, no gene assigned. PMID 16573641, 18348873, 16111821.
- FAD + glutaryl-CoA -> FADH2 + Glutaconyl Coenzyme A in the mitochondria. Formation of Glutaconyl Coenzyme A, no gene assigned. PMID 16573641, 18348873, 16111821, 15922108. Closed in the default model.
- H2O + Glutaconyl Coenzyme A -> CoA + H+ + Glutaconate in the mitochondria. Formation of Glutaconic Acid, no gene assigned. PMID 16573641, 18348873, 16111821, 15922108. Closed in the default model.
- 2-oxoadipate + glutamate -> AKG + L-2-aminoadipate in the cytosol. MAR04596 (EC 2.6.1.39), encoded by AADAT. PMID 8087205. KEGG R01939; MetaNetX MNXR95160. Closed in the default model.
- AKG + N6,N6,N6-trimethyl-L-lysine + O2 -> 3-hydroxy-N6,N6,N6-trimethyl-L-lysine + CO2 + succinate in the cytosol. MAR06979 (EC 1.14.11.8), encoded by TMLHE. KEGG R03451; MetaNetX MNXR108181.
- 3-hydroxy-N6,N6,N6-trimethyl-L-lysine + H+ -> 4-trimethylammoniobutanal + glycine in the cytosol. MAR06980 (EC 2.1.2.1), encoded by SHMT2. MetaNetX MNXR100143.
- 4-trimethylammoniobutanal + H2O + NAD+ -> gamma-butyrobetaine + 2 H+ + NADH in the cytosol. MAR06981 (EC 1.2.1.47), encoded by ALDH9A1. KEGG R03283; MetaNetX MNXR108074.
- AKG + gamma-butyrobetaine + O2 -> CO2 + L-carnitine + succinate in the cytosol. MAR06982 (EC 1.4.11.1), encoded by BBOX1. KEGG R02397; MetaNetX MNXR96215.
- 2-oxoadipate + H+ + lipoamide -> CO2 + S-glutaryldihydrolipoamide in the mitochondria. MAR04599 (EC 1.2.4.2), encoded by OGDH or DHTKD1 or OGDHL. PMID 10676873. KEGG R01940; MetaNetX MNXR102246, MNXR107241.
- CoA + S-glutaryldihydrolipoamide -> dihydrolipoamide + glutaryl-CoA in the mitochondria. MAR06415 (EC 2.3.1.61), encoded by DLST. PMID 9620315. KEGG R02571; MetaNetX MNXR100213, MNXR107586.
- 1-piperideine-6-carboxylate + H+ + H2O -> 2-aminoadipate 6-semialdehyde in the cytosol. MAR04740 (EC 1.14.17.1), no gene assigned. PMID 3443096, 3443096, 7759508, 7759508, 9763470, 3443096, 7759508, 3443096, 9763470, 7759508, 3443096, 9763470, 7759508, 9763470, 3443096, 9763470, 7759508, 3443096, 3443096, 9763470, 7759508, 9763470, 7759508, 3443096, 9763470, 7759508, 3443096, 9763470, 7759508, 9763470. KEGG R02317; MetaNetX MNXR95152. Closed in the default model.
- 2-aminoadipate 6-semialdehyde + H2O + NAD+ -> 2 H+ + L-2-aminoadipate + NADH in the cytosol. MAR04737 (EC 1.2.1.31), encoded by ALDH7A1. PMID 2160277. KEGG R03102; MetaNetX MNXR95158.
- H2O + lysine + O2 -> 6-amino-2-oxohexanoate + H+ + H2O2 + NH3 in the peroxisome. MAR08017, no gene assigned. KEGG R00447; MetaNetX MNXR101262.
- 6-amino-2-oxohexanoate -> delta1-piperideine-2-carboxylate + H2O in the peroxisome. MAR08018, no gene assigned. KEGG R04175; MetaNetX MNXR95853.
- delta1-piperideine-2-carboxylate + H+ + NADH -> L-pipecolate + NAD+ in the peroxisome. MAR08019, no gene assigned. KEGG R02201; MetaNetX MNXR94712.
- L-pipecolate + O2 -> 1-piperideine-6-carboxylate + H+ + H2O2 in the peroxisome. MAR08021 (EC 1.5.3.1, 1.5.3.7), encoded by PIPOX. KEGG R02204; MetaNetX MNXR101132. Closed in the default model.
- [protein]-L-lysine + SAM -> H+ + histone-N6-methyl-L-lysine + SAH in the nucleus. MAR08025 (EC 2.1.1.43), encoded by (KMT2C and KMT2B) or (KMT2C and KMT2D) or KMT2E or SETD1A or SUV39H1 or DOT1L or EZH2 or EZH1 or NSD2 or KMT5B or ASH1L or KMT2A or KMT5C or SETDB2 or SETD1B or SETDB1 or SETD7 or NSD3 or SUV39H2 or NSD1 or SETMAR or EHMT1 or SETD2 or KMT5A or EHMT2. MetaNetX MNXR101259.
- histone-N6-methyl-L-lysine + SAM -> [protein]-N6,N6-dimethyl-L-lysine + H+ + SAH in the nucleus. MAR08026 (EC 2.1.1.43), encoded by (KMT2C and KMT2B) or (KMT2C and KMT2D) or KMT2E or SETD1A or SUV39H1 or DOT1L or EZH2 or EZH1 or NSD2 or KMT5B or ASH1L or KMT2A or KMT5C or SETDB2 or SETD1B or SETDB1 or SETD7 or NSD3 or SUV39H2 or NSD1 or SETMAR or EHMT1 or SETD2 or KMT5A or EHMT2. MetaNetX MNXR101260.
- [protein]-N6,N6-dimethyl-L-lysine + SAM -> [protein]-N6,N6,N6-trimethyl-L-lysine + H+ + SAH in the nucleus. MAR08027 (EC 2.1.1.43), encoded by (KMT2C and KMT2B) or (KMT2C and KMT2D) or KMT2E or SETD1A or SUV39H1 or DOT1L or EZH2 or EZH1 or NSD2 or KMT5B or ASH1L or KMT2A or KMT5C or SETDB2 or SETD1B or SETDB1 or SETD7 or NSD3 or SUV39H2 or NSD1 or SETMAR or EHMT1 or SETD2 or KMT5A or EHMT2. KEGG R04867; MetaNetX MNXR101261.
- [protein]-N6,N6,N6-trimethyl-L-lysine + H2O -> H+ + N6,N6,N6-trimethyl-L-lysine + [protein] in the endoplasmic reticulum. MAR08029 (EC 3.4.21.89, 3.4.-.-), encoded by SPCS1 and SPCS2 and SPCS3 and SEC11A and SEC11C. MetaNetX MNXR103039.
- 2-oxoadipate + H+ + NADH -> NAD+ + 2-Hydroxyadipic Acid in the cytosol. Hydroxylation of 2-Oxoadipate (EC 1.1.1.172), no gene assigned. PMID 21962087. Closed in the default model.
- H2O + Acetyl-L-Lysine -> acetate + lysine in the cytosol. Hydrolysis of Acetyl-Lysine (EC 3.5.1.17), no gene assigned. PMID 21962087. Closed in the default model.
- [protein] + lysine -> [protein]-L-lysine + H2O in the cytosol. MAR06974, no gene assigned.
- [protein]-L-lysine + SAM -> [protein]-N6-methyl-L-lysine + H+ + SAH in the cytosol. MAR06975 (EC 2.1.1.43), encoded by (KMT2C and KMT2B) or (KMT2C and KMT2D) or KMT2E or SETD1A or SUV39H1 or DOT1L or NSD2 or KMT5B or ASH1L or KMT2A or KMT5C or SETDB2 or SETD1B or SETDB1 or SETD7 or NSD3 or SUV39H2 or NSD1 or SETMAR or EHMT1 or SETD2 or KMT5A or SMYD3 or EHMT2. KEGG R03875; MetaNetX MNXR108494.
- [protein]-N6-methyl-L-lysine + SAM -> [protein]-N6,N6-dimethyl-L-lysine + H+ + SAH in the cytosol. MAR06976 (EC 2.1.1.43), encoded by (KMT2C and KMT2B) or (KMT2C and KMT2D) or KMT2E or SETD1A or SUV39H1 or DOT1L or NSD2 or KMT5B or ASH1L or KMT2A or KMT5C or SETDB2 or SETD1B or SETDB1 or SETD7 or NSD3 or SUV39H2 or NSD1 or SETMAR or EHMT1 or SETD2 or KMT5A or SMYD3 or EHMT2. KEGG R04866; MetaNetX MNXR109175.
- [protein]-N6,N6-dimethyl-L-lysine + SAM -> [protein]-N6,N6,N6-trimethyl-L-lysine + H+ + SAH in the cytosol. MAR06977 (EC 2.1.1.43), encoded by (KMT2C and KMT2B) or (KMT2C and KMT2D) or KMT2E or SETD1A or SUV39H1 or DOT1L or NSD2 or KMT5B or ASH1L or KMT2A or KMT5C or SETDB2 or SETD1B or SETDB1 or SETD7 or NSD3 or SUV39H2 or NSD1 or SETMAR or EHMT1 or SETD2 or KMT5A or SMYD3 or EHMT2. KEGG R04867; MetaNetX MNXR109176.
- [protein]-N6,N6,N6-trimethyl-L-lysine + H2O -> [protein] + H+ + N6,N6,N6-trimethyl-L-lysine in the cytosol. MAR06978 (EC 3.4.21.89, 3.4.-.-), encoded by SPCS1 and SPCS2 and SPCS3 and SEC11A and SEC11C. KEGG R04313; MetaNetX MNXR108803.
- carbamoyl-phosphate + lysine <-> H+ + Pi + Homocitrulline in the cytosol. Formation of Homocitrulline (EC 2.1.3.8), no gene assigned. PMID 21962087.
- acetyl-CoA + lysine -> CoA + H+ + Acetyl-L-Lysine in the mitochondria. Acetylation of Lysine, no gene assigned. PMID 21962087. Closed in the default model.
- AKG + H+ + lysine + NADPH -> H2O + NADP+ + saccharopine in the mitochondria. MAR04288 (EC 1.5.1.8), encoded by AASS. KEGG R00716; MetaNetX MNXR104238. Closed in the default model.
- H2O + NAD+ + saccharopine -> 2-aminoadipate 6-semialdehyde + glutamate + H+ + NADH in the mitochondria. MAR04667 (EC 1.5.1.9), encoded by AASS or SCCPDH. PMID 235294, 4774398. KEGG R02313; MetaNetX MNXR105347. Closed in the default model.
- 2-aminoadipate 6-semialdehyde + H2O + NAD+ -> 2 H+ + L-2-aminoadipate + NADH in the mitochondria. MAR04739 (EC 1.2.1.31), encoded by ALDH7A1. KEGG R03102; MetaNetX MNXR95158. Closed in the default model.
- 2-oxoadipate + glutamate <-> AKG + L-2-aminoadipate in the mitochondria. MAR04597 (EC 2.6.1.39), encoded by AADAT. PMID 8087205. KEGG R01939; MetaNetX MNXR95160.
- H2O + NADP+ + saccharopine -> 2-aminoadipate 6-semialdehyde + glutamate + H+ + NADPH in the mitochondria. MAR04668 (EC 1.5.1.10), encoded by AASS. PMID 2117549. KEGG R02315; MetaNetX MNXR104236. Closed in the default model.